iMM904 (lolmomarchal/BMI_206_project): Cysteine Metabolism
Organism: Saccharomyces cerevisiae S288C
10 reactions and 10 genes.

- 2 Hydroxybutyrate [extracellular space] + hydron [extracellular space] ⇌ 2 Hydroxybutyrate [cytosol] + hydron [cytosol]. 2 hydroxybutyrate cotransport with proton, no gene assigned.
- 2 Hydroxybutyrate + NAD(1-) ⇌ 2-oxobutanoate + hydron + NADH(2-) in the cytosol. 2 HydroxybutyrateNAD oxidoreductase (EC 1.1.1.27), no gene assigned.
- ATP(4-) + hydron + sulfate → 5'-adenylyl sulfate(2-) + diphosphate(3-) in the cytosol. sulfate adenylyltransferase (EC 2.7.7.4), encoded by MET3 [YJR010W].
- 5'-adenylyl sulfate(2-) + ATP(4-) → ADP(3-) + hydron + 3'-phosphonato-5'-adenylyl sulfate(4-) in the cytosol. adenylyl-sulfate kinase (EC 2.7.1.25), encoded by MET14 [YKL001C].
- ADP(3-) + hydron + sulfate ⇌ 5'-adenylyl sulfate(2-) + phosphate in the cytosol. sulfate adenylyltransferase ADP (EC 2.7.7.5), encoded by APA1 [YCL050C].
- 3 H2O + hydrogen sulfide + 3 NADP(3-) ⇌ 5 hydron + 3 NADPH(4-) + sulfite in the cytosol. sulfite reductase (NADPH2) (EC 1.8.2.2), encoded by MET10 [YFR030W] or MET5 [YJR137C].
- 3'-phosphonato-5'-adenylyl sulfate(4-) + Reduced thioredoxin → 2 hydron + adenosine 3',5'-bismonophosphate(4-) + sulfite + Oxidized thioredoxin in the cytosol. phosphoadenylyl sulfate reductase thioredoxin (EC 1.8.4.8), encoded by (MET16 [YPR167C] and TRX1 [YLR043C]) or (MET16 [YPR167C] and TRX2 [YGR209C]).
- H2O + adenosine 3',5'-bismonophosphate(4-) → adenosine 5'-monophosphate(2-) + phosphate in the cytosol. 3',5'-bisphosphate nucleotidase (EC 3.1.3.7), encoded by MET22 [YOL064C].
- acetyl-CoA(4-) + L-serine → O-acetyl-L-serine + coenzyme A(4-) in the cytosol. serine O-acetyltransferase (EC 2.3.1.30), no gene assigned.
- O-acetyl-L-serine + hydrogen sulfide → acetate + L-cysteine zwitterion + hydron in the cytosol. cysteine synthase (EC 2.5.1.47, 2.5.1.65), encoded by MCY1 [YGR012W].

Genes: MET14, MET22, MCY1, MET16, TRX1, TRX2, MET3, APA1, MET10, MET5